PWY-7525, PWY-7537 in an organism or community that the file does not name
Subsystem of Generated from BioCyc Pathway/Genome Database (bernardnguyen/RetSynth), a genome-scale metabolic model of an organism or community that the file does not name. It holds 6 reactions and 5 genes.

- L-tryptophan + L-proline + 2 ATP -> brevianamide F + 2 ADP + 2 phosphate + 2 H+ in the CCO-CYTOSOL. RXN-15642 (EC 6.3.3.-), encoded by G-27229.
- dimethylallyl diphosphate + brevianamide F -> diphosphate + tryprostatin B in the CCO-CYTOSOL. dimethylallyl-diphosphate:brevianamide-F dimethylallyl-C-2-transferase (EC 2.5.1.106), encoded by G-34471.
- tryprostatin B + NADPH + H+ + oxygen -> 6-hydroxytryprostatin B + NADP+ + H2O in the CCO-CYTOSOL. RXN-14413 (EC 1.14.13.176), encoded by G-34473.
- S-adenosyl-L-methionine + 6-hydroxytryprostatin B -> S-adenosyl-L-homocysteine + tryprostatin A + H+ in the CCO-CYTOSOL. S-adenosyl-L-methionine:6-hydroxytryprostatin B O-methyltransferase (EC 2.1.1.293), encoded by G-34476.
- tryprostatin A + NADPH + H+ + oxygen -> fumitremorgin C + NADP+ + 2 H2O in the CCO-CYTOSOL. RXN-14415 (EC 1.14.21.10), encoded by G-34474.
- tryprostatin B + NADPH + H+ + oxygen -> demethoxyfumitremorgin C + NADP+ + 2 H2O in the CCO-CYTOSOL. RXN-14416 (EC 1.14.21.10), encoded by G-34474.